Arginine and proline metabolism in Parabacteroides sp. 426-9 (metagenomic species pangenome msp_0155)
Subsystem of Gut microbiome atlas model msp_0155, a genome-scale metabolic model of Parabacteroides sp. 426-9 (metagenomic species pangenome msp_0155). It holds 22 reactions.
The model file names no subsystems; reactions are grouped by the subsystem or pathway that their identifiers have in BiGG, VMH, KEGG or MetaCyc, so a group may be only a fragment of its pathway.

reaction | equation | compartment | EC | gene rule | PMID
L-Arginine amidinohydrolase | H2O + L-Arginine => Ornithine + Urea | cytosol | 3.5.3.1 | - | -
L-Ornithine:2-oxo-acid aminotransferase | 2-Oxoglutarate + Ornithine <=> L-Glutamate + L-Glutamate5-semialdehyde | cytosol | 2.6.1.13 | - | -
ATP:L-glutamate 5-phosphotransferase | ATP + L-Glutamate + H+ <=> ADP + L-Glutamyl 5-phosphate | cytosol | 2.7.2.11 | - | -
L-Glutamate-5-semialdehyde:NADP+ 5-oxidoreductase (phosphorylationg) | NADP + Phosphate + L-Glutamate5-semialdehyde <=> NADPH + L-Glutamyl 5-phosphate | cytosol | 1.2.1.41 | - | -
putrescine:2-oxoglutarate aminotransferase | 2-Oxoglutarate + Putrescine <=> L-Glutamate + 4-Aminobutanal | cytosol | 2.6.1.29, 2.6.1.82 | - | -
N2-Acetyl-L-ornithine:2-oxoglutarate aminotransferase | 2-Oxoglutarate + N-Acetylornithine <=> L-Glutamate + 2-Acetamido-5-oxopentanoate | cytosol | 2.6.1.11 | - | -
N-Acetyl-L-glutamate-5-semialdehyde:NADP+ 5-oxidoreductase | NADP + Phosphate + 2-Acetamido-5-oxopentanoate <=> NADPH + n-acetylglutamyl-phosphate | cytosol | 1.2.1.38 | - | -
ATP:N-acetyl-L-glutamate 5-phosphotransferase | ATP + H+ + N-Acetyl-L-glutamate <=> ADP + n-acetylglutamyl-phosphate | cytosol | 2.7.2.8 | - | -
L-Glutamate 5-semialdehyde:NAD+ oxidoreductase | H2O + NAD + L-Glutamate5-semialdehyde => NADH + L-Glutamate + 2 H+ | cytosol | 1.5.1.12 | - | -
L-Arginine carboxy-lyase | L-Arginine + H+ => CO2 + Agmatine | cytosol | 4.1.1.19 | - | -
Agmatine iminohydrolase | H2O + Agmatine => NH3 + N-Carbamoylputrescine | cytosol | 3.5.3.12 | - | -
N-Carbamoylputrescine amidohydrolase | H2O + 2 H+ + N-Carbamoylputrescine => CO2 + NH3 + Putrescine | cytosol | 3.5.1.53 | - | -
N2-Acetyl-L-ornithine amidohydrolase | H2O + N-Acetylornithine => Acetate + Ornithine | cytosol | 3.5.1.14, 3.5.1.16 | - | -
L-Proline:NAD+ 5-oxidoreductase | NAD + L-Proline <=> NADH + H+ + 1-Pyrroline-5-carboxylate | cytosol | 1.5.1.2 | - | -
L-Proline:NADP+ 5-oxidoreductase | NADP + L-Proline <=> NADPH + H+ + 1-Pyrroline-5-carboxylate | cytosol | 1.5.1.2 | - | -
alpha-Aminobutyryl histidine hydrolase | H2O + Homocarnosine <=> L-Histidine + GABA | cytosol | 3.4.13.3 | - | -
trans-4-Hydroxy-L-proline:NAD+ 5-oxidoreductase | NAD + trans-4-Hydroxy-L-proline <=> NADH + H+ + 3-Hydroxy-L-1-pyrroline-5-carboxylate | cytosol | 1.5.1.2, 1.5.1.12 | - | -
trans-4-Hydroxy-L-proline:NADP+ 5-oxidoreductase | NADP + trans-4-Hydroxy-L-proline <=> NADPH + H+ + 3-Hydroxy-L-1-pyrroline-5-carboxylate | cytosol | 1.5.1.2, 1.5.1.12 | - | -
L-erythro-4-Hydroxyglutamate:NAD+ oxidoreductase | H2O + NAD + L-4-Hydroxyglutamatesemialdehyde => NADH + 2 H+ + 4-Hydroxy-L-glutamate | cytosol | 1.5.1.12, 1.5.99.8 | - | -
L-1-Pyrroline-3-hydroxy-5-carboxylate:NAD+ oxidoreductase | NADH + H+ + 4-Hydroxy-L-glutamate => 2 H2O + NAD + 3-Hydroxy-L-1-pyrroline-5-carboxylate | cytosol | 1.5.1.12 | - | -
L-1-Pyrroline-3-hydroxy-5-carboxylate:NADP+ oxidoreductase | NADPH + H+ + 4-Hydroxy-L-glutamate => 2 H2O + NADP + 3-Hydroxy-L-1-pyrroline-5-carboxylate | cytosol | 1.5.1.12 | - | -
carbamoyl-phosphate:N2-succinyl-L-ornithine carbamoyltransferase | Carbamoylphosphate + N2-Succinyl-L-ornithine <=> Phosphate + N-Succinyl-L-citrulline | cytosol | 2.1.3.11 | - | -